A KEGG organism pathway
Organism: Ruminococcus bicirculans (ex Wegman et al. 2014) (Prokaryotes > Bacteria > Clostridia > Ruminococcus)
Derived from the reference map by orthology, which does not show that the pathway is active here.
Only part of this genome's gene assignments is listed here.

Reaction sequence 1
Step 1: Acetyl-[acyl-carrier protein] + Malonyl-[acyl-carrier protein] => Acetoacetyl-[acp]. Acetyl-[acyl-carrier protein] + Malonyl-[acyl-carrier protein] <=> Acetoacetyl-[acp] + CO2 + Acyl-carrier protein (R04355, EC 2.3.1.179). Catalysed by 3-oxoacyl-[acyl-carrier-protein] synthase II: fabF (RBI_I01749).
Step 2: Acetoacetyl-[acp] => (3R)-3-Hydroxybutanoyl-[acyl-carrier protein]. (3R)-3-Hydroxybutanoyl-[acyl-carrier protein] + NADP+ <=> Acetoacetyl-[acp] + NADPH + H+ (R04533, EC 1.1.1.100). Catalysed by 3-oxoacyl-[acyl-carrier protein] reductase: fabG (RBI_I01750), RBI_II00350.
Step 3: (3R)-3-Hydroxybutanoyl-[acyl-carrier protein] => But-2-enoyl-[acyl-carrier protein]. (3R)-3-Hydroxybutanoyl-[acyl-carrier protein] <=> But-2-enoyl-[acyl-carrier protein] + H2O (R04428, EC 4.2.1.59). Catalysed by 3-hydroxyacyl-[acyl-carrier-protein] dehydratase: fabZ (RBI_I01747).
Step 4: But-2-enoyl-[acyl-carrier protein] => Butyryl-[acp]. Butyryl-[acp] + NAD+ <=> But-2-enoyl-[acyl-carrier protein] + NADH + H+ (R04429, EC 1.3.1.9). Catalysed by enoyl-[acyl-carrier protein] reductase II: RBI_I01751.
Step 5: Butyryl-[acp] + Malonyl-[acyl-carrier protein] => 3-Oxohexanoyl-[acp]. Butyryl-[acp] + Malonyl-[acyl-carrier protein] <=> 3-Oxohexanoyl-[acp] + CO2 + Acyl-carrier protein (R04952, EC 2.3.1.179). Catalysed by 3-oxoacyl-[acyl-carrier-protein] synthase II: fabF.
Step 6: 3-Oxohexanoyl-[acp] => (3R)-3-Hydroxyhexanoyl-[acyl-carrier protein]. (3R)-3-Hydroxyhexanoyl-[acyl-carrier protein] + NADP+ <=> 3-Oxohexanoyl-[acp] + NADPH + H+ (R04953, EC 1.1.1.100). Catalysed by 3-oxoacyl-[acyl-carrier protein] reductase: fabG, RBI_II00350.
Step 7: (3R)-3-Hydroxyhexanoyl-[acyl-carrier protein] => trans-Hex-2-enoyl-[acp]. (3R)-3-Hydroxyhexanoyl-[acyl-carrier protein] <=> trans-Hex-2-enoyl-[acp] + H2O (R04954, EC 4.2.1.59). Catalysed by 3-hydroxyacyl-[acyl-carrier-protein] dehydratase: fabZ.
Step 8: trans-Hex-2-enoyl-[acp] => Hexanoyl-[acp]. Hexanoyl-[acp] + NAD+ <=> trans-Hex-2-enoyl-[acp] + NADH + H+ (R04955, EC 1.3.1.9). Catalysed by enoyl-[acyl-carrier protein] reductase II: RBI_I01751.
Step 9: Hexanoyl-[acp] + Malonyl-[acyl-carrier protein] => 3-Oxooctanoyl-[acp]. Hexanoyl-[acp] + Malonyl-[acyl-carrier protein] <=> 3-Oxooctanoyl-[acp] + CO2 + Acyl-carrier protein (R04957, EC 2.3.1.179). Catalysed by 3-oxoacyl-[acyl-carrier-protein] synthase II: fabF.
Step 10: 3-Oxooctanoyl-[acp] => (3R)-3-Hydroxyoctanoyl-[acyl-carrier protein]. (3R)-3-Hydroxyoctanoyl-[acyl-carrier protein] + NADP+ <=> 3-Oxooctanoyl-[acp] + NADPH + H+ (R04536, EC 1.1.1.100). Catalysed by 3-oxoacyl-[acyl-carrier protein] reductase: fabG, RBI_II00350.
Step 11: (3R)-3-Hydroxyoctanoyl-[acyl-carrier protein] => trans-Oct-2-enoyl-[acp]. (3R)-3-Hydroxyoctanoyl-[acyl-carrier protein] <=> trans-Oct-2-enoyl-[acp] + H2O (R04537, EC 4.2.1.59). Catalysed by 3-hydroxyacyl-[acyl-carrier-protein] dehydratase: fabZ.
Step 12: trans-Oct-2-enoyl-[acp] => Octanoyl-[acp]. Octanoyl-[acp] + NAD+ <=> trans-Oct-2-enoyl-[acp] + NADH + H+ (R04958, EC 1.3.1.9). Catalysed by enoyl-[acyl-carrier protein] reductase II: RBI_I01751.
Step 13: Octanoyl-[acp] + Malonyl-[acyl-carrier protein] => 3-Oxodecanoyl-[acp]. Octanoyl-[acp] + Malonyl-[acyl-carrier protein] <=> 3-Oxodecanoyl-[acp] + CO2 + Acyl-carrier protein (R04960, EC 2.3.1.179). Catalysed by 3-oxoacyl-[acyl-carrier-protein] synthase II: fabF.
Step 14: 3-Oxodecanoyl-[acp] => (3R)-3-Hydroxydecanoyl-[acyl-carrier protein]. (3R)-3-Hydroxydecanoyl-[acyl-carrier protein] + NADP+ <=> 3-Oxodecanoyl-[acp] + NADPH (R04534, EC 1.1.1.100). Catalysed by 3-oxoacyl-[acyl-carrier protein] reductase: fabG, RBI_II00350.
Step 15: (3R)-3-Hydroxydecanoyl-[acyl-carrier protein] => trans-Dec-2-enoyl-[acp]. (3R)-3-Hydroxydecanoyl-[acyl-carrier protein] <=> trans-Dec-2-enoyl-[acp] + H2O (R04535, EC 4.2.1.59). Catalysed by 3-hydroxyacyl-[acyl-carrier-protein] dehydratase: fabZ.
Step 16: trans-Dec-2-enoyl-[acp] => Decanoyl-[acp]. Decanoyl-[acp] + NAD+ <=> trans-Dec-2-enoyl-[acp] + NADH + H+ (R04961, EC 1.3.1.9). Catalysed by enoyl-[acyl-carrier protein] reductase II: RBI_I01751.
Step 17: Decanoyl-[acp] + Malonyl-[acyl-carrier protein] => 3-Oxododecanoyl-[acp]. Decanoyl-[acp] + Malonyl-[acyl-carrier protein] <=> 3-Oxododecanoyl-[acp] + CO2 + Acyl-carrier protein (R04963, EC 2.3.1.179). Catalysed by 3-oxoacyl-[acyl-carrier-protein] synthase II: fabF.
Step 18: 3-Oxododecanoyl-[acp] => (3R)-3-Hydroxydodecanoyl-[acyl-carrier protein]. (3R)-3-Hydroxydodecanoyl-[acyl-carrier protein] + NADP+ <=> 3-Oxododecanoyl-[acp] + NADPH + H+ (R04964, EC 1.1.1.100). Catalysed by 3-oxoacyl-[acyl-carrier protein] reductase: fabG, RBI_II00350.
Step 19: (3R)-3-Hydroxydodecanoyl-[acyl-carrier protein] => trans-Dodec-2-enoyl-[acp]. (3R)-3-Hydroxydodecanoyl-[acyl-carrier protein] <=> trans-Dodec-2-enoyl-[acp] + H2O (R04965, EC 4.2.1.59). Catalysed by 3-hydroxyacyl-[acyl-carrier-protein] dehydratase: fabZ.
Step 20: trans-Dodec-2-enoyl-[acp] => Dodecanoyl-[acyl-carrier protein]. Dodecanoyl-[acyl-carrier protein] + NAD+ <=> trans-Dodec-2-enoyl-[acp] + NADH + H+ (R04724, EC 1.3.1.9). Catalysed by enoyl-[acyl-carrier protein] reductase II: RBI_I01751.
Step 21: Dodecanoyl-[acyl-carrier protein] + Malonyl-[acyl-carrier protein] => 3-Oxotetradecanoyl-[acp]. Dodecanoyl-[acyl-carrier protein] + Malonyl-[acyl-carrier protein] <=> 3-Oxotetradecanoyl-[acp] + CO2 + Acyl-carrier protein (R04726, EC 2.3.1.179). Catalysed by 3-oxoacyl-[acyl-carrier-protein] synthase II: fabF.
Step 22: 3-Oxotetradecanoyl-[acp] => (3R)-3-Hydroxytetradecanoyl-[acyl-carrier protein]. (3R)-3-Hydroxytetradecanoyl-[acyl-carrier protein] + NADP+ <=> 3-Oxotetradecanoyl-[acp] + NADPH + H+ (R04566, EC 1.1.1.100). Catalysed by 3-oxoacyl-[acyl-carrier protein] reductase: fabG, RBI_II00350.
Step 23: (3R)-3-Hydroxytetradecanoyl-[acyl-carrier protein] => trans-Tetradec-2-enoyl-[acp]. (3R)-3-Hydroxytetradecanoyl-[acyl-carrier protein] <=> trans-Tetradec-2-enoyl-[acp] + H2O (R04568, EC 4.2.1.59). Catalysed by 3-hydroxyacyl-[acyl-carrier-protein] dehydratase: fabZ.
Step 24: trans-Tetradec-2-enoyl-[acp] => Tetradecanoyl-[acp]. Tetradecanoyl-[acp] + NAD+ <=> trans-Tetradec-2-enoyl-[acp] + NADH + H+ (R04966, EC 1.3.1.9). Catalysed by enoyl-[acyl-carrier protein] reductase II: RBI_I01751.
Step 25: Tetradecanoyl-[acp] + Malonyl-[acyl-carrier protein] => 3-Oxohexadecanoyl-[acp]. Tetradecanoyl-[acp] + Malonyl-[acyl-carrier protein] <=> 3-Oxohexadecanoyl-[acp] + CO2 + Acyl-carrier protein (R04968, EC 2.3.1.179). Catalysed by 3-oxoacyl-[acyl-carrier-protein] synthase II: fabF.
Step 26: 3-Oxohexadecanoyl-[acp] => (3R)-3-Hydroxypalmitoyl-[acyl-carrier protein]. (3R)-3-Hydroxypalmitoyl-[acyl-carrier protein] + NADP+ <=> 3-Oxohexadecanoyl-[acp] + NADPH + H+ (R04543, EC 1.1.1.100). Catalysed by 3-oxoacyl-[acyl-carrier protein] reductase: fabG, RBI_II00350.
Step 27: (3R)-3-Hydroxypalmitoyl-[acyl-carrier protein] => trans-Hexadec-2-enoyl-[acp]. (3R)-3-Hydroxypalmitoyl-[acyl-carrier protein] <=> trans-Hexadec-2-enoyl-[acp] + H2O (R04544, EC 4.2.1.59). Catalysed by 3-hydroxyacyl-[acyl-carrier-protein] dehydratase: fabZ.
Step 28: trans-Hexadec-2-enoyl-[acp] => Hexadecanoyl-[acp]. Hexadecanoyl-[acp] + NAD+ <=> trans-Hexadec-2-enoyl-[acp] + NADH + H+ (R04969, EC 1.3.1.9). Catalysed by enoyl-[acyl-carrier protein] reductase II: RBI_I01751.

Reaction sequence 2 (genes listed for only part of it)
Step 1: Acetyl-CoA => Malonyl-CoA. ATP + Acetyl-CoA + HCO3- <=> ADP + Orthophosphate + Malonyl-CoA (R00742, EC 6.4.1.2). Catalysed by acetyl-CoA carboxylase, biotin carboxylase subunit: accC (RBI_I01746); acetyl-CoA carboxylase carboxyl transferase subunit alpha: accA (RBI_I01744); acetyl-CoA carboxylase carboxyl transferase subunit beta: accD (RBI_I01745); acetyl-CoA carboxylase biotin carboxyl carrier protein: fabE (RBI_I01748).
Step 2: Malonyl-CoA => Malonyl-[acyl-carrier protein]. Malonyl-CoA + Acyl-carrier protein <=> CoA + Malonyl-[acyl-carrier protein] (R01626, EC 2.3.1.39). Catalysed by [acyl-carrier-protein] S-malonyltransferase: fabD (RBI_I01753).
Step 3: From the substrate of step 1: Acetyl-CoA => Acetyl-[acyl-carrier protein]. Reaction R01624.
Step 4: Acetyl-[acyl-carrier protein] + Malonyl-[acyl-carrier protein] => Acetoacetyl-[acp]. Reaction R04355 (fabF), as in step 1 of reaction sequence 1.
* Alternative to steps 3-4: Acetyl-CoA + Malonyl-[acyl-carrier protein] => Acetoacetyl-[acp]. Acetyl-CoA + Malonyl-[acyl-carrier protein] <=> Acetoacetyl-[acp] + CoA + CO2 (R10707, EC 2.3.1.180). Catalysed by 3-oxoacyl-[acyl-carrier-protein] synthase III: fabH (RBI_I01752).

Further reactions
* Hexadecanoic acid => Palmitoyl-CoA. ATP + Hexadecanoic acid + CoA <=> AMP + Palmitoyl-CoA + Diphosphate (R01280, EC 6.2.1.3). Catalysed by long-chain-fatty-acid---CoA ligase: RBI_II00325.
* Hexadecanoyl-[acp] => 3-Oxostearoyl-[acp]. Hexadecanoyl-[acp] + Malonyl-[acyl-carrier protein] <=> 3-Oxostearoyl-[acp] + Acyl-carrier protein + CO2 (R07762, EC 2.3.1.179). Catalysed by 3-oxoacyl-[acyl-carrier-protein] synthase II: fabF.
* 3-Oxostearoyl-[acp] => (3R)-3-Hydroxyoctadecanoyl-[acyl-carrier protein]. 3-Oxostearoyl-[acp] + NADPH + H+ <=> (3R)-3-Hydroxyoctadecanoyl-[acyl-carrier protein] + NADP+ (R07763, EC 1.1.1.100). Catalysed by 3-oxoacyl-[acyl-carrier protein] reductase: fabG, RBI_II00350.
* (3R)-3-Hydroxyoctadecanoyl-[acyl-carrier protein] => (2E)-Octadecenoyl-[acp]. (3R)-3-Hydroxyoctadecanoyl-[acyl-carrier protein] <=> (2E)-Octadecenoyl-[acp] + H2O (R07764, EC 2.3.1.-, 4.2.1.-). Catalysed by 3-hydroxyacyl-[acyl-carrier-protein] dehydratase: fabZ.
* (2E)-Octadecenoyl-[acp] => Octadecanoyl-[acyl-carrier protein]. (2E)-Octadecenoyl-[acp] + NADH + H+ <=> Octadecanoyl-[acyl-carrier protein] + NAD+ (R07765, EC 1.3.1.9). Catalysed by enoyl-[acyl-carrier protein] reductase II: RBI_I01751.

This pathway is Fatty acid metabolism - Ruminococcus bicirculans (ex Wegman et al. 2014).
KEGG pathway rus01212
Class: Pathway map

Modules complete in this genome
* beta-Oxidation, acyl-CoA synthesis (M00086)
* Fatty acid biosynthesis, initiation (M00082)
* Fatty acid biosynthesis, elongation (M00083)

Related pathways
* Citrate cycle (TCA cycle)
